O-Antigen nucleotide sugar biosynthesis - Streptococcus dysgalactiae subsp. equisimilis GGS_124
KEGG pathway sds00541
Organism: Streptococcus dysgalactiae subsp. equisimilis GGS_124 (Prokaryotes > Bacteria > Bacilli > Streptococcus)
Genes are placed on KEGG's reference pathway by orthology. The organism may not use every step.
Class: Metabolism > Glycan biosynthesis and metabolism

dTDP-L-Rha biosynthesis, Glc-1P => dTDP-L-Rha (module M00793, complete in this genome):
Step 1: D-Glucose 1-phosphate => dTDP-glucose. dTTP + D-Glucose 1-phosphate <=> Diphosphate + dTDP-glucose (R02328, EC 2.7.7.24). Catalysed by glucose-1-phosphate thymidylyltransferase: cpsFO (SDEG_1271).
Step 2: dTDP-glucose => dTDP-4-oxo-6-deoxy-D-glucose. dTDP-glucose <=> dTDP-4-oxo-6-deoxy-D-glucose + H2O (R06513, EC 4.2.1.46). Catalysed by dTDP-glucose 4,6-dehydratase: cpsFQ (SDEG_1269).
Step 3: dTDP-4-oxo-6-deoxy-D-glucose <=> dTDP-4-dehydro-beta-L-rhamnose (R06514, EC 5.1.3.13). Catalysed by dTDP-4-dehydrorhamnose 3,5-epimerase: cpsFP (SDEG_1270).
Step 4: dTDP-4-dehydro-beta-L-rhamnose => dTDP-L-rhamnose. dTDP-L-rhamnose + NADP+ <=> dTDP-4-dehydro-beta-L-rhamnose + NADPH + H+ (R02777, EC 1.1.1.133). Catalysed by dTDP-4-dehydrorhamnose reductase: SDEG_0750.

Further reactions:
N-Acetylneuraminate => N-Acetyl-D-mannosamine. N-Acetylneuraminate <=> N-Acetyl-D-mannosamine + Pyruvate (R01811, EC 4.1.3.3). Catalysed by N-acetylneuraminate lyase: nanH (SDEG_1953).
D-Glucose 1-phosphate <=> UDP-glucose. UTP + D-Glucose 1-phosphate <=> Diphosphate + UDP-glucose (R00289, EC 2.7.7.9). Catalysed by UTP--glucose-1-phosphate uridylyltransferase: hasC (SDEG_1980).
N-Acetyl-alpha-D-glucosamine 1-phosphate => UDP-N-acetyl-alpha-D-glucosamine. UTP + N-Acetyl-alpha-D-glucosamine 1-phosphate <=> Diphosphate + UDP-N-acetyl-alpha-D-glucosamine (R00416, EC 2.7.7.23). Catalysed by bifunctional UDP-N-acetylglucosamine pyrophosphorylase / glucosamine-1-phosphate N-acetyltransferase: gcaD (SDEG_0484).

Modules complete in this genome:
dTDP-L-Rha biosynthesis, Glc-1P => dTDP-L-Rha (M00793)
